Pathway: Acarbose and validamycin biosynthesis - Listeria monocytogenes Lm60 (serotype 1/2a)
KEGG pathway lmom00525
Organism: Listeria monocytogenes Lm60 (serotype 1/2a) (Prokaryotes > Bacteria > Bacilli > Listeria)
Derived from the reference map by orthology, which does not show that the pathway is active here.
Class: Metabolism > Biosynthesis of other secondary metabolites

Reactions
* D-Glucose 1-phosphate => dTDP-glucose. dTTP + D-Glucose 1-phosphate <=> Diphosphate + dTDP-glucose (R02328, EC 2.7.7.24). Catalysed by glucose-1-phosphate thymidylyltransferase: IJ09_04880.
* dTDP-glucose => dTDP-4-oxo-6-deoxy-D-glucose. dTDP-glucose <=> dTDP-4-oxo-6-deoxy-D-glucose + H2O (R06513, EC 4.2.1.46). Catalysed by dTDP-glucose 4,6-dehydratase: IJ09_04870.
